Glycine, serine and threonine metabolism in Desulfovibrio desulfuricans ND132
Subsystem of Path2Models BMID000000140396, a genome-scale metabolic model of Desulfovibrio desulfuricans ND132. It holds 29 reactions and 49 genes.
The model assigns no subsystems; reactions are grouped by the KEGG pathway of their KEGG reaction, so a group may be only a fragment of its pathway. Arrows are two-way because the pipeline did not curate directions.

reaction | equation | compartment | EC | gene rule | PMID
MNXR861_i: ATP:L-aspartate 4-phosphotransferase | ATP + L-aspartate(1-) ⇌ 4-phosphonato-L-aspartic acid(2-) + ADP | intracellular | 2.7.2.4 | DND132_0353 or MetaCyc_GH21_363_MONOMER or MetaCyc_GH21_1510_MONOMER | -
MNXR832_i: L-Aspartate-4-semialdehyde:NADP+ oxidoreductase (phosphorylating) | H(+) + 4-phosphonato-L-aspartic acid(2-) + NADPH ⇌ L-aspartate 4-semialdehyde + NADP(+) + phosphate | intracellular | 1.2.1.11 | DND132_0715 or MetaCyc_GH21_735_MONOMER | -
MNXR3044_i: L-Homoserine:NAD+ oxidoreductase | H(+) + NADH(2-) + L-aspartate 4-semialdehyde ⇌ L-homoserine zwitterion + NAD(+) | intracellular | 1.1.1.3 | DND132_0582 | -
MNXR3045_i: L-homoserine:NADP+ oxidoreductase | H(+) + L-aspartate 4-semialdehyde + NADPH ⇌ L-homoserine zwitterion + NADP(+) | intracellular | 1.1.1.3 | DND132_0582 or MetaCyc_GH21_599_MONOMER | -
MNXR3047_i: ATP:L-homoserine O-phosphotransferase | H(+) + O-phosphonato-L-homoserine(2-) + ADP ⇌ ATP + L-homoserine zwitterion | intracellular | 2.7.1.39 | MetaCyc_GH21_600_MONOMER | -
MNXR947_i: p-Cumic alcohol:NADP+ oxidoreductase | H2O + betaine aldehyde + NADP(+) ⇌ 2 H(+) + betaine + NADPH | intracellular | 1.2.1.8 | DND132_1039 | -
MNXR946_i: p-cumic alcohol:NAD+ oxidoreductase | H2O + betaine aldehyde + NAD(+) ⇌ 2 H(+) + NADH(2-) + betaine | intracellular | 1.2.1.3, 1.2.1.8 | DND132_1039 | -
MNXR949_i: Trimethylaminoacetate:L-homosysteine S-methyltransferase | homocysteine zwitterion + betaine ⇌ N,N-dimethylglycine zwitterion + L-methionine zwitterion | intracellular | 2.1.1.5 | DND132_2001 | -
MNXR4184_i: 3-Phospho-D-glycerate:NAD+ 2-oxidoreductase | H(+) + NADH(2-) + 3-phospho-hydroxypyruvate ⇌ 3-phospho-D-glycerate + NAD(+) | intracellular | 1.1.1.95 | DND132_1114 | -
MNXR4195_i: 2-Phospho-D-glycerate 2,3-phosphomutase | 3-phospho-D-glycerate ⇌ 2-phospho-D-glycerate | intracellular | 5.4.2.1, 5.4.2.4 | DND132_0150 or DND132_0293 or DND132_0583 or DND132_0735 or DND132_2288 or DND132_3329 or MetaCyc_GH21_153_MONOMER or MetaCyc_GH21_303_MONOMER or MetaCyc_GH21_759_MONOMER or MetaCyc_GH21_2330_MONOMER | -
MNXR2572_i: dihydrolipoylprotein:NAD+ oxidoreductase | H(+) + NADH(2-) + lipoylprotein ⇌ dihydrolipoylprotein + NAD(+) | intracellular | 1.8.1.4 | DND132_0027 | -
MNXR55550_i: S-aminomethyldihydrolipoylprotein:(6S)-tetrahydrofolate aminomethyltransferase (ammonia-forming) | NH4(+) + dihydrolipoylprotein + (6R)-5,10-methylenetetrahydrofolate ⇌ (6S)-5,6,7,8-tetrahydrofolate + S(8)-aminomethyldihydrolipoylprotein | intracellular | 2.1.2.10 | DND132_0442 or DND132_1653 | -
MNXR55549_i: glycine:lipoylprotein oxidoreductase (decarboxylating and acceptor-aminomethylating) | CO(2) + S(8)-aminomethyldihydrolipoylprotein ⇌ glycine + lipoylprotein | intracellular | 1.4.4.2 | DND132_0028 or DND132_0029 | -
MNXR5056_i: L-Allothreonine acetaldehyde-lyase | glycine + acetaldehyde ⇌ L-allothreonine zwitterion | intracellular | 4.1.2.48, 4.1.2.49, 4.1.2.5 | DND132_3224 | -
MNXR2619_i: 5,10-Methylenetetrahydrofolate:glycine hydroxymethyltransferase | (6R)-5,10-methylenetetrahydrofolate + H2O + glycine ⇌ L-serine + (6S)-5,6,7,8-tetrahydrofolate | intracellular | 2.1.2.1 | DND132_1653 or DND132_0442 or MetaCyc_GH21_1694_MONOMER or MetaCyc_GH21_3284_MONOMER | -
MNXR4486_i: O-phospho-L-serine phosphohydrolase | H2O + O-phospho-L-serine ⇌ L-serine + phosphate | intracellular | 3.1.3.2, 3.1.3.26, 3.1.3.3, 3.1.3.8 | DND132_1799 or MetaCyc_GH21_1840_MONOMER | -
MNXR4812_i: L-serine ammonia-lyase | NH4(+) + pyruvate ⇌ L-serine | intracellular | 4.2.1.13, 4.3.1.15, 4.3.1.17, 4.3.1.19 | DND132_0160 or MetaCyc_GH21_163_MONOMER | -
MNXR58187_i: CDP-diacylglycerol:L-serine 3-phosphatidyltransferase | H(+) + CMP + 3-sn-phosphatidyl-L-serine ⇌ a CDP-diacylglycerol + L-serine | intracellular | 2.7.8.8 | DND132_0726 or MetaCyc_GH21_746_MONOMER | -
MNXR5139_i: L-serine hydro-lyase [adding 1-C-(indol-3-yl)glycerol 3-phosphate; L-tryptophan and glyceraldehyde-3-phosphate-forming] | H2O + D-glyceraldehyde 3-phosphate + L-tryptophan zwitterion ⇌ L-serine + (1S,2R)-1-C-(indol-3-yl)glycerol 3-phosphate(2-) | intracellular | 4.2.1.20 | DND132_3192 or DND132_3193 or DND132_3251 or MetaCyc_GH21_3253_MONOMER | -
MNXR5465_i: L-Serine:glyoxylate aminotransferase | L-serine + glyoxylate ⇌ glycine + 3-hydroxypyruvate | intracellular | 2.6.1.45 | DND132_1653 | -
MNXR5055_i: L-threonine acetaldehyde-lyase (glycine-forming) | glycine + acetaldehyde ⇌ L-threonine zwitterion | intracellular | 4.1.2.48, 4.1.2.5 | DND132_3224 or MetaCyc_GH21_3284_MONOMER | -
MNXR5064_i: O-phospho-L-homoserine phosphate-lyase (adding water;L-threonine-forming) | O-phosphonato-L-homoserine(2-) + H2O ⇌ L-threonine zwitterion + phosphate | intracellular | 4.2.3.1, 4.2.99.2 | DND132_0913 or DND132_1124 or DND132_1350 or MetaCyc_GH21_940_MONOMER or MetaCyc_GH21_1158_MONOMER or MetaCyc_GH21_1385_MONOMER | -
MNXR5057_i: L-threonine:NAD+ oxidoreductase | 2 H(+) + NADH(2-) + L-2-amino-3-oxobutanoate ⇌ L-threonine zwitterion + NAD(+) | intracellular | 1.1.1.103 | MetaCyc_GH21_888_MONOMER | -
MNXR5058_i: L-threonine ammonia-lyase (2-oxobutanoate-forming) | NH4(+) + 2-oxobutanoate ⇌ L-threonine zwitterion | intracellular | 4.3.1.19 | - | -
MNXR1363_i: L-serine hydro-lyase (adding homocysteine; L-cystathionine-forming) | H2O + L-cystathionine dizwitterion ⇌ homocysteine zwitterion + L-serine | intracellular | 4.2.1.22 | MetaCyc_GH21_401_MONOMER or MetaCyc_GH21_3347_MONOMER | -
MNXR7024_i: Creatine amidinohydrolase | H2O + creatine zwitterion ⇌ urea + sarcosine | intracellular | 3.5.3.3 | DND132_1424 | -
MNXR32268_i: 3-Phosphoserine:2-oxoglutarate aminotransferase | 2-oxoglutarate + O-phospho-L-serine ⇌ 3-phospho-hydroxypyruvate + L-glutamate | intracellular | 2.6.1.52 | - | -
MNXR1358_i: L-cystathionine cysteine-lyase (deaminating; 2-oxobutanoate-forming) | H2O + L-cystathionine dizwitterion ⇌ NH4(+) + 2-oxobutanoate + L-cysteine zwitterion | intracellular | 4.4.1.1 | MetaCyc_GH21_401_MONOMER | -
MNXR314_i: aminoacetone:oxygen oxidoreductase(deaminating) | NH4(+) + hydrogen peroxide + methylglyoxal ⇌ ammonioacetone + H2O + dioxygen | intracellular | 1.4.3.21, 1.4.3.4 | - | -

Genes: DND132_0150, DND132_0293, DND132_0583, DND132_0735, DND132_2288, DND132_3329, MetaCyc_GH21_153_MONOMER, MetaCyc_GH21_303_MONOMER, MetaCyc_GH21_759_MONOMER, MetaCyc_GH21_2330_MONOMER, DND132_1039, DND132_1114, DND132_3224, DND132_0353, MetaCyc_GH21_363_MONOMER, MetaCyc_GH21_1510_MONOMER, DND132_1799, MetaCyc_GH21_1840_MONOMER, DND132_1653, DND132_0442, MetaCyc_GH21_1694_MONOMER, MetaCyc_GH21_3284_MONOMER, DND132_0913, DND132_1124, DND132_1350, MetaCyc_GH21_940_MONOMER, MetaCyc_GH21_1158_MONOMER, MetaCyc_GH21_1385_MONOMER, DND132_0715, MetaCyc_GH21_735_MONOMER, DND132_0160, MetaCyc_GH21_163_MONOMER, DND132_0028, DND132_0029, DND132_0582, MetaCyc_GH21_599_MONOMER, DND132_0027, DND132_1424, DND132_0726, MetaCyc_GH21_746_MONOMER, DND132_3192, DND132_3193, DND132_3251, MetaCyc_GH21_3253_MONOMER, DND132_2001, MetaCyc_GH21_401_MONOMER, MetaCyc_GH21_3347_MONOMER, MetaCyc_GH21_600_MONOMER, MetaCyc_GH21_888_MONOMER